Alanine, aspartate and glutamate metabolism in Secundilactobacillus kimchicus JCM 15530
Subsystem of Lactobacillus kimchicus JCM 15530 (Tjmoutinho/Lactobacillus), a genome-scale metabolic model of Secundilactobacillus kimchicus JCM 15530. It holds 12 reactions and 14 genes.
The model file names no subsystems; reactions are grouped by the subsystem or pathway that their identifiers have in BiGG, VMH, KEGG or MetaCyc, so a group may be only a fragment of its pathway.

reaction | equation | compartment | EC | gene rule | PMID
Succinate-semialdehyde:NADP+ oxidoreductase | H2O + NADP + 4-Oxobutanoate → NADPH + Succinate + 2 H+ | cytosol | 1.2.1.16, 1.2.1.79 | 1302272_._5_._peg_._2465 | -
N-Acetyl-L-aspartate amidohydrolase | H2O + N-Acetyl-L-aspartate ⇌ Acetate + L-Aspartate | cytosol | 3.5.1.15 | 1302272_._5_._peg_._2367 | -
L-aspartate:L-glutamine amido-ligase (AMP-forming) | H2O + ATP + L-Aspartate + L-Glutamine → PPi + AMP + L-Glutamate + 2 H+ + L-Asparagine | cytosol | 6.3.5.4 | 1302272_._5_._peg_._54 | -
L-Glutamate:ammonia ligase (ADP-forming) | ATP + NH3 + L-Glutamate → ADP + Phosphate + L-Glutamine + H+ | cytosol | 6.3.1.2 | 1302272_._5_._peg_._176 | -
L-Glutamate:NADP+ oxidoreductase (transaminating) | NADP + 2 L-Glutamate ⇌ NADPH + 2-Oxoglutarate + L-Glutamine + H+ | cytosol | 1.4.1.13 | 1302272_._5_._peg_._1552 and 1302272_._5_._peg_._1553 | -
L-Glutamate:NADP+ oxidoreductase (deaminating) | H2O + NADP + L-Glutamate ⇌ NADPH + NH3 + 2-Oxoglutarate + H+ | cytosol | 1.4.1.3, 1.4.1.4 | 1302272_._5_._peg_._1572 | -
L-Aspartate:2-oxoglutarate aminotransferase | 2-Oxoglutarate + L-Aspartate ⇌ L-Glutamate + Oxaloacetate | cytosol | 2.6.1.1 | 1302272_._5_._peg_._2156 or 1302272_._5_._peg_._242 or 1302272_._5_._peg_._971 | -
L-Aspartate:ammonia ligase (AMP-forming) | ATP + NH3 + L-Aspartate → PPi + AMP + 2 H+ + L-Asparagine | cytosol | 6.3.1.1, 6.3.5.4 | 1302272_._5_._peg_._2119 | -
L-Citrulline:L-aspartate ligase (AMP-forming) | ATP + L-Aspartate + Citrulline ⇌ PPi + AMP + 2 H+ + L-Argininosuccinate | cytosol | 6.3.4.5 | 1302272_._5_._peg_._410 | -
2-(Nomega-L-arginino)succinate arginine-lyase (fumarate-forming) | L-Argininosuccinate ⇌ L-Arginine + Fumarate | cytosol | 4.3.2.1 | 1302272_._5_._peg_._409 | -
Succinate-semialdehyde:NAD+ oxidoreductase | H2O + NAD + 4-Oxobutanoate → NADH + Succinate + 2 H+ | cytosol | 1.2.1.16, 1.2.1.24 | 1302272_._5_._peg_._2465 | -
Carbon-dioxide:ammonia ligase (ADP-forming,carbamate-phosphorylating) | H2O + 2 ATP + CO2 + NH3 ⇌ 2 ADP + Phosphate + 3 H+ + Carbamoylphosphate | cytosol | 6.3.4.16, 6.3.4.16- | 1302272_._5_._peg_._779 | -

Genes: 1302272_._5_._peg_._2465, 1302272_._5_._peg_._54, 1302272_._5_._peg_._409, 1302272_._5_._peg_._2367, 1302272_._5_._peg_._2119, 1302272_._5_._peg_._176, 1302272_._5_._peg_._779, 1302272_._5_._peg_._1572, 1302272_._5_._peg_._2156, 1302272_._5_._peg_._242, 1302272_._5_._peg_._971, 1302272_._5_._peg_._410, 1302272_._5_._peg_._1552, 1302272_._5_._peg_._1553